tetrapyrrole biosynthesis I (from glutamate) in an organism or community that the file does not name
Subsystem of SRR22360828_bin.6 (ParkinsonLab/Chicken_microbiome), a genome-scale metabolic model of an organism or community that the file does not name. It holds 4 reactions and 4 genes.

1. 5-aminolevulinate hydro-lyase (adding 5-aminolevulinate and cyclizing; porphobilinogen-forming), EC 4.2.1.24
   2 5-Aminolevulinate => 2 H2O + H+ + Porphobilinogen  (cytosol)
   Genes: k141_53924_2937_3824
   KEGG R00036; MetaNetX MNXR103095

2. porphobilinogen:(4-[2-carboxyethyl]-3-[carboxymethyl]pyrrol-2-yl)methyltransferase (hydrolysing), EC 2.5.1.61, 4.3.1.8
   H2O + 4 Porphobilinogen => 4 NH3 + Hydroxymethylbilane  (cytosol)
   Genes: k141_53924_1157_2065
   KEGG R00084; MetaNetX MNXR100658

3. (S)-4-Amino-5-oxopentanoate 4,5-aminomutase, EC 5.4.3.8
   5-Aminolevulinate <=> L-Glutamate1-semialdehyde  (cytosol)
   Genes: k141_53924_3881_5155
   KEGG R02272; MetaNetX MNXR99850

4. L-glutamate-semialdehyde: NADP+ oxidoreductase(L-glutamyl-tRNA(Glu)-forming), EC 1.2.1.70
   H+ + NADPH + L-Glutamyl-tRNA-Glu => NADP + L-Glutamate1-semialdehyde + tRNA-Glu  (cytosol)
   Genes: k141_53924_34_1038
   KEGG R04109; MetaNetX MNXR100294

Genes: k141_53924_2937_3824, k141_53924_1157_2065, k141_53924_3881_5155, k141_53924_34_1038